One subsystem of rm_C_griseus (natJimenez/eukaryo_methods), a genome-scale metabolic model of an organism or community that the file does not name: 3 reactions and 7 genes.
The model file names no subsystems; reactions are grouped by the subsystem or pathway that their identifiers have in BiGG, VMH, KEGG or MetaCyc, so a group may be only a fragment of its pathway.

reaction | equation | compartment | EC | gene rule | PMID
acetyl-CoA carboxylase;acetyl CoA carboxylase;acetyl-coenzyme A carboxylase, mitochondrial | acetyl-CoA + ATP + hydrogencarbonate → ADP + malonyl-CoA + H+ + phosphate | system | 6.4.1.2 | EGV94920.1 or EGV97372.1 or EGW10621.1 | -
[acp] S-malonyltransferase;malonyl CoA-acyl carrier protein transacylase;malonyl CoA-acyl carrier protein transacylase, mitochondrial;[acyl-carrier protein] S-malonyltransferase;malonyl-CoA:ACP transacylase;[acyl-carrier-protein] S-malonyltransferase | ACP + malonyl-CoA → CoA + MALONYL-ACP | system | 2.3.1.39 | EGW03320.1 | -
palmitate:CoA ligase (AMP-forming);palmitate-CoA ligase | ATP + CoA + palmitate → AMP + palmitoyl-CoA + diphosphate | system | 6.2.1.3 | EGV98135.1 or EGW04996.1 or EGW06764.1 | -

Genes: EGV94920.1, EGV97372.1, EGW10621.1, EGV98135.1, EGW04996.1, EGW06764.1, EGW03320.1

Subsystem: Fatty acid biosynthesis